blankName (saracardoso/Metabolic_Models): Alanine, aspartate and glutamate metabolism
Organism: Homo sapiens
37 reactions and 37 genes.

- 1-pyrroline-5-carboxylate + 2 H2O + NAD+ → glutamate + H+ + NADH in the mitochondria. MAR03822 (EC 1.5.1.12), encoded by ALDH4A1. Closed in the default model.
- AKG + 2 H+ + NADH + NH3 ⇌ glutamate + H2O + NAD+ in the mitochondria. MAR03802 (EC 1.4.1.3), encoded by GLUD1 or GLUD2. PMID 11254391, 3377777.
- 4-aminobutyrate + AKG ⇌ glutamate + succinate semialdehyde in the mitochondria. MAR04693 (EC 2.6.1.19), encoded by ABAT.
- H2O + NADP+ + succinate semialdehyde → 2 H+ + NADPH + succinate in the mitochondria. MAR04287 (EC 1.2.1.16), encoded by LDHA. PMID 4066712, 7814412.
- H2O + NAD+ + succinate semialdehyde → 2 H+ + NADH + succinate in the mitochondria. MAR04285 (EC 1.2.1.24, 1.2.1.16), encoded by ALDH5A1 or KIAA0319. PMID 3190233, 656447, 7616245, 7814412.
- H+ + NADH + succinate semialdehyde → NAD+ + 4-Hydroxy-Butyrate in the mitochondria. Formation of 4-Hydroxy-Butyrate (EC 2.3.1.9), no gene assigned. PMID 9553943, 3126356.
- asparagine + H2O → aspartate + H+ + NH3 in the mitochondria. MAR03862 (EC 3.4.19.5), encoded by ASRGL1 or ASPG. Closed in the default model.
- AKG + aspartate → glutamate + OAA in the mitochondria. MAR03827 (EC 2.6.1.1), encoded by GOT2. PMID 3207426, 7499788, 7719646. Closed in the default model.
- acetyl-CoA + aspartate → CoA + H+ + N-acetyl-L-aspartate in the mitochondria. MAR08626, encoded by ASPNAT. Closed in the default model.
- GSSG + H+ + NADPH → 2 GSH + NADP+ in the mitochondria. MAR03870 (EC 1.8.1.7), encoded by GSR. PMID 10708558, 10781871, 1154381, 12821209, 237922, 3003504, 31912, 4380255, 6170346, 8981046, 9621574.
- 2 ATP + CO2 + H2O + NH3 → 2 ADP + carbamoyl-phosphate + 2 H+ + Pi in the mitochondria. MAR03873 (EC 6.3.4.16), encoded by CPS1. PMID 15897806, 175068, 2893372, 3886433, 4347313, 7248316. Closed in the default model.
- 2 ATP + HCO3- + NH3 → 2 ADP + carbamoyl-phosphate + H+ + Pi in the mitochondria. MAR08654 (EC 6.3.4.16), encoded by CPS1. Closed in the default model.
- glutamine + H2O → glutamate + H+ + NH3 in the mitochondria. MAR03892 (EC 3.5.1.2, 3.5.1.38), encoded by GLS. PMID 11015561, 11130979, 17267261, 6704422.
- GSSG + H+ + NADPH → 2 GSH + NADP+ in the cytosol. MAR04118 (EC 1.8.1.7), encoded by GSR. PMID 10708558, 10781871, 1154381, 12821209, 237922, 3003504, 31912, 4380255, 6170346, 8981046, 9621574.
- H2O + N-acetyl-L-asparagine → acetate + asparagine in the cytosol. MAR06969 (EC 3.5.1.15), encoded by ASPA or ACY3. PMID 10837925, 8252036. Closed in the default model.
- asparagine + H2O → aspartate + H+ + NH3 in the cytosol. MAR04172 (EC 3.5.1.1, 3.5.1.38), encoded by ASRGL1 or ASPG. PMID 4311065, 4894450. Closed in the default model.
- aspartate + ATP + citrulline → AMP + argininosuccinate + H+ + PPi in the cytosol. MAR03811 (EC 6.3.4.5), encoded by ASS1. PMID 12055339, 518841, 6194510, 650761, 652976, 7776957. Closed in the default model.
- arginine + fumarate ⇌ argininosuccinate in the cytosol. MAR03813 (EC 4.3.2.1), encoded by ASL or CRCP. PMID 11092456, 12055339.
- AKG + aspartate ⇌ glutamate + OAA in the cytosol. MAR03829 (EC 2.6.1.1), encoded by GOT1 or GOT1L1. PMID 3207426, 7499788, 7719646.
- ATP + glutamate + NH3 → ADP + glutamine + Pi in the cytosol. MAR03890 (EC 6.3.1.2), encoded by GLUL or LGSN. PMID 11080211, 1356223, 14583610, 16213501, 7595668, 8838581, 9053810. Closed in the default model.
- glutamine + H2O → glutamate + H+ + NH3 in the cytosol. MAR09802 (EC 3.5.1.2, 3.5.1.38), encoded by GLS2. PMID 11015561, 11130979, 17267261, 6704422. Closed in the default model.
- glutamate + H+ → 4-aminobutyrate + CO2 in the cytosol. MAR04690 (EC 4.1.1.15), encoded by GAD1 or GAD2. Closed in the default model.
- (S)-2-aminobutanoate + AKG ⇌ 2-oxobutyrate + glutamate in the cytosol. MAR06970 (EC 2.6.1.2), encoded by GPT. PMID 6820415.
- aspartate + ATP + glutamine + H2O → AMP + asparagine + glutamate + H+ + PPi in the cytosol. MAR03903 (EC 6.3.5.4), encoded by ASNS. PMID 4216348.
- glutamine + pyruvate → 2-oxoglutaramate + alanine in the cytosol. MAR04196 (EC 2.6.1.15, 2.6.1.63), encoded by KYAT1. PMID 12850267, 1296212, 3003500, 4762917, 4797019, 4822504, 5059882.
- 2-oxoglutaramate + H2O → AKG + H+ + NH3 in the cytosol. MAR04114 (EC 3.5.1.3), encoded by NIT2. PMID 3003502, 319948, 4436326, 5114531, 894284.
- AKG + alanine → glutamate + pyruvate in the cytosol. MAR03899 (EC 2.6.1.2), encoded by GPT. PMID 15663181, 2088925, 454616. Closed in the default model.
- aspartate → fumarate + H+ + NH3 in the cytosol. MAR03831 (EC 4.3.1.1), encoded by FH.
- D-aspartate + H2O + O2 → H+ + H2O2 + NH3 + OAA in the peroxisome. MAR07641 (EC 1.4.3.1), encoded by DDO.
- D-alanine → alanine in the cytosol. MAR07642, encoded by PLPBP. Closed in the default model.
- H2O + N-acetyl-L-aspartate → acetate + aspartate in the cytosol. MAR08628 (EC 3.5.1.15), encoded by ASPA or ACY3. Closed in the default model.
- AKG + 2 H+ + NADPH + NH3 → glutamate + H2O + NADP+ in the mitochondria. MAR03804 (EC 1.4.1.3), encoded by GLUD1 or GLUD2. PMID 11254391, 3377777. Closed in the default model.
- 3-sulfinoalanine + AKG + H+ → 3-sulfinylpyruvic acid + glutamate in the mitochondria. MAR03865 (EC 2.6.1.1, 2.6.1.7), encoded by GOT2. Closed in the default model.
- AKG + alanine → glutamate + pyruvate in the mitochondria. MAR04109 (EC 2.6.1.2), encoded by GPT2. PMID 15663181, 2088925, 454616. Closed in the default model.
- glutamine + pyruvate → 2-oxoglutaramate + alanine in the mitochondria. MAR04197 (EC 2.6.1.15, 2.6.1.63), encoded by AADAT or KYAT3. PMID 12850267, 1296212, 3003500, 4762917, 4797019, 4822504, 5059882.
- 2-oxoglutaramate + H2O → AKG + H+ + NH3 in the mitochondria. MAR04115 (EC 3.5.1.3), encoded by NIT2. PMID 3003502, 319948, 4436326, 5114531, 894284.
- AKG + tyrosine → 4-hydroxyphenylpyruvate + glutamate in the mitochondria. MAR06780 (EC 2.6.1.5, 2.6.1.57, 2.6.1.1), encoded by GOT2 or TAT. Closed in the default model.